A KEGG organism pathway
Organism: Staphylococcus aureus subsp. aureus ST228/10388 (MRSA) (Prokaryotes > Bacteria > Bacilli > Staphylococcus)
Genes are placed on KEGG's reference pathway by orthology. The organism may not use every step.

[Genes]
* mutS (SAI1T1_2009310): DNA mismatch repair protein MutS [K03555]
* mutS2 (SAI1T1_2008140): MutS2 protein [K07456]
* mutL (SAI1T1_2009320): DNA mismatch repair protein mutL [K03572]
* SAI1T1_2014450: ATP-dependent DNA helicase PcrA [K03657; EC 5.6.2.4]
* xseA (SAI1T1_2011070): Exodeoxyribonuclease=7 large subunit [K03601; EC 3.1.11.6]
* SAI1T1_2011880: Similar to single-strand DNA-specific exonuclease [K07462; EC 3.1.-.-]
* ssb (SAI1T1_2002810): Single-stranded DNA-binding protein [K03111]
* SAI1T1_2012420: DNA polymerase III, alpha subunit [K02337; EC 2.7.7.7]
* polC (SAI1T1_2009070): DNA polymerase III polC-type [K03763; EC 2.7.7.7]
* dnaN (SAI1T1_2000020): DNA polymerase III subunit beta [K02338; EC 2.7.7.7]
* dnaX (SAI1T1_2003520): DNA polymerase III gamma and tau subunits [K02343; EC 2.7.7.7]
* SAI1T1_2011530: Putative uncharacterized protein [K02340; EC 2.7.7.7]
* SAI1T1_2003600: Putative Probable DNA polymerase III delta prime subunit [K02341; EC 2.7.7.7]
* SAI1T1_2014350: DNA polymerase III, alpha chain PolC-type [K02342; EC 2.7.7.7]
* ligA (SAI1T1_2014440): DNA ligase [K01972; EC 6.5.1.2]

This pathway is Mismatch repair - Staphylococcus aureus subsp. aureus ST228/10388 (MRSA).
KEGG pathway saut03430
Class: Genetic Information Processing > Replication and repair
